AGORA 1.03 Gordonia terrae NBRC 100016: Reactions with no subsystem
Organism: Gordonia terrae NBRC 100016
19 reactions and 47 genes.

- ADP [cytosol] + 4 H+ [extracellular space] + phosphate [cytosol] -> ATP [cytosol] + H2O [cytosol] + 3 H+ [cytosol]. ATP synthase (four protons for one ATP), encoded by g.241256.CDS.3827 and unknown gene and g.241256.CDS.3576 and g.241256.CDS.3376 and g.241256.CDS.3655 and unknown genes and g.241256.CDS.3236 and unknown gene.
- 2 H+ [cytosol] + 0.5 O2 [cytosol] + Ubiquinol-8 [cytosol] -> H2O [cytosol] + 2 H+ [extracellular space] + Ubiquinone-8 [cytosol]. cytochrome oxidase bd (ubiquinol-8: 2 protons), encoded by (g.241256.CDS.3223 and g.241256.CDS.3871) or (g.241256.CDS.728 and unknown genes or (g.241256.CDS.1328 and unknown gene and g.241256.CDS.1435 and unknown genes and g.241256.CDS.2980 and (g.241256.CDS.3275 or g.241256.CDS.3471) and unknown genes.
- Formate [cytosol] + 3 H+ [cytosol] + Ubiquinone-8 [cytosol] -> CO2 [cytosol] + 2 H+ [extracellular space] + Ubiquinol-8 [cytosol]. formate dehydrogenase (quinone-8: 2 protons) (EC 1.2.2.1), encoded by unknown genes and g.241256.CDS.4235 and g.241256.CDS.4787 and unknown genes.
- Reduced FMN + Isethionic acid + O2 -> FMN + glycolaldehyde + H2O + H+ + Sulfite in the cytosol. FMNH2-dependent monooxygenase (EC 1.14.14.5), encoded by g.241256.CDS.4842 or g.241256.CDS.3975 or g.241256.CDS.4892 or g.241256.CDS.750.
- Reduced FMN + methanesulfonate + O2 -> formaldehyde + FMN + H2O + H+ + Sulfite in the cytosol. FMNH2-dependent monooxygenase (methanesulfonate) (EC 1.14.14.34, 1.14.14.5, 1.14.14.), encoded by g.241256.CDS.4892 or g.241256.CDS.3975 or g.241256.CDS.4842 or g.241256.CDS.750.
- ethanesulfonate + Reduced FMN + O2 -> acetaldehyde + FMN + H2O + H+ + Sulfite in the cytosol. FMNH2-dependent monooxygenase (ethanesulfonate), encoded by g.241256.CDS.4842 or g.241256.CDS.3975 or g.241256.CDS.4892 or g.241256.CDS.750.
- butanesulfonate + Reduced FMN + O2 -> Butanal + FMN + H2O + H+ + Sulfite in the cytosol. FMNH2-dependent monooxygenase (butanesulfonate) (EC 1.14.14.5), encoded by g.241256.CDS.4892 or g.241256.CDS.4842 or g.241256.CDS.3975 or g.241256.CDS.750.
- Reduced FMN + hexanesulfonate + O2 -> FMN + H2O + H+ + hexanal + Sulfite in the cytosol. FMN-dependent monooxygenase (hexanesulfonate), encoded by g.241256.CDS.4892 or g.241256.CDS.3975 or g.241256.CDS.4842 or g.241256.CDS.750.
- Reduced FMN + O2 + sulfoacetate -> FMN + glyoxylate + H2O + H+ + Sulfite in the cytosol. FMNH2-dependent monooxygenase (sulfoacetate), encoded by g.241256.CDS.750 or g.241256.CDS.4842 or g.241256.CDS.3975 or g.241256.CDS.4892.
- Reduced ferredoxin + NADP+ <-> Oxidized ferredoxin + H+ + NADPH in the cytosol. ferredoxin oxidoreductase, encoded by g.241256.CDS.1147 or g.241256.CDS.2041 or g.241256.CDS.4708 or g.241256.CDS.958 or g.241256.CDS.837 or g.241256.CDS.2541.
- Hydrogen [cytosol] + 2 H+ [cytosol] + Ubiquinone-8 [cytosol] -> 2 H+ [extracellular space] + Ubiquinol-8 [cytosol]. hydrogenase (ubiquinone-8: 2 protons), encoded by unknown genes and g.241256.CDS.3223 and unknown gene.
- H+ + NADH + Ubiquinone-8 -> NAD+ + Ubiquinol-8 in the cytosol. NADH dehydrogenase (ubiquinone-8 ), encoded by g.241256.CDS.190 or g.241256.CDS.3430 or g.241256.CDS.3881 or g.241256.CDS.2678.
- 4.5 H+ [cytosol] + NADH [cytosol] + Ubiquinone-8 [cytosol] -> 3.5 H+ [extracellular space] + NAD+ [cytosol] + Ubiquinol-8 [cytosol]. NADH dehydrogenase (ubiquinone-8 & 3.5 protons) (EC 1.6.5.3), encoded by g.241256.CDS.2460 and g.241256.CDS.2375 and unknown gene and g.241256.CDS.2282 and g.241256.CDS.2395 and g.241256.CDS.2676 and g.241256.CDS.2261 and g.241256.CDS.2112 and g.241256.CDS.2825 and g.241256.CDS.2309 and g.241256.CDS.2755 and g.241256.CDS.2656 and g.241256.CDS.2560 and g.241256.CDS.2025.
- 2-Demethylmenaquinone 8 + H+ + NADH -> 2-Demethylmenaquinol 8 + NAD+ in the cytosol. NADH dehydrogenase (demethylmenaquinone-8 & 0 protons), encoded by g.241256.CDS.2678 or g.241256.CDS.3881 or g.241256.CDS.3430 or g.241256.CDS.190.
- 5 H+ + 3 NADH + Nitrite -> 2 H2O + 3 NAD+ + Ammonium in the cytosol. nitrite Reductase (NADH) (EC 1.7.1.15, 1.7.1.4), encoded by g.241256.CDS.1820 and (g.241256.CDS.1436 or g.241256.CDS.4338) and (g.241256.CDS.4189 or g.241256.CDS.1585).
- 5 H+ + 3 NADPH + Nitrite -> 2 H2O + 3 NADP+ + Ammonium in the cytosol. Nitrite reductase (NADP) (EC 1.7.1.4), encoded by (g.241256.CDS.4338 or g.241256.CDS.1436) or (g.241256.CDS.4189 or g.241256.CDS.1585).
- 2 H+ [cytosol] + Menaquinol 8 [cytosol] + 0.5 O2 [cytosol] -> H2O [cytosol] + 2 H+ [extracellular space] + Menaquinone 8 [cytosol]. cytochrome oxidase bd (menaquinol-8: 2 protons), encoded by g.241256.CDS.1328 or g.241256.CDS.3223 or g.241256.CDS.1435 or g.241256.CDS.3871 or g.241256.CDS.728.
- H+ + Menaquinone 8 + NADH -> Menaquinol 8 + NAD+ in the cytosol. NADH dehydrogenase (menaquinone-8 & 0 protons), encoded by g.241256.CDS.3881 or g.241256.CDS.2678 or g.241256.CDS.3430 or g.241256.CDS.190.
- 0.0030965 10-Formyltetrahydrofolate + 0.0030965 2-Demethylmenaquinone 8 + 0.0030965 5-Methyltetrahydrofolate + 0.0030965 acyl carrier protein + 0.025011 Peptidoglycan polymer (n subunits) + 0.0030965 Adenosylcobalamin + 0.42793 L-alanine + 0.0030965 S-Adenosyl-L-methionine + 0.2467 L-argininium(1+) + 0.20083 L-asparagine + 0.20083 L-aspartate(1-) + 40.1102 ATP + 0.0030965 calcium(2+) + 0.0030965 Chloride + 0.010648 cardiolipin (tetraoctadecanoyl, n-C18:0) + 0.010648 cardiolipin (14-methyl-hexadecanoyl, anteiso-C17) + 0.010648 cardiolipin (15-methyl-hexadecanoyl, iso-C17) + 0.0030965 CoA + 0.0030965 Co2+ + 0.025011 core oligosaccharide lipid A + 0.084104 CTP + 0.0030965 Cu2+ + 0.076146 L-cysteine + 0.010302 dATP + 0.021733 dCTP + 0.021733 dGTP + DNA replication + 0.010302 dTTP + 0.0030965 FAD + 0.0030965 Fe2+ + 0.0030965 Fe3+ + 0.21909 L-glutamine + 0.21909 L-glutamate(1-) + 0.50987 Glycine + 0.0030965 Reduced glutathione + 0.13541 GTP + 35.5403 H2O + 0.079264 L-histidine + 0.2418 L-isoleucine + 0.0030965 potassium + 0.37539 L-leucine + 0.28544 L-lysinium(1+) + 0.1278 L-methionine + 0.0030965 magnesium + 0.0030965 Mn2+ + 0.0030965 Menaquinone 8 + 0.0030965 NAD+ + 0.0030965 NADP+ + 0.010648 phosphatidylethanolamine (dioctadecanoyl, n-C18:0) + 0.010648 Phosphatidylethanolamine (14-methyl-hexadecanoyl, anteiso-C17) + 0.010648 Phosphatidylethanolamine (15-methyl-hexadecanoyl, iso-C17) + 0.010648 Phosphatidylglycerol (dioctadecanoyl, n-C18:0) + 0.010648 Phosphatidylglycerol (14-methyl-hexadecanoyl, anteiso-C17) + 0.010648 Phosphatidylglycerol (15-methyl-hexadecanoyl, iso-C17) + 0.15452 L-phenylalanine + 0.0030965 Protoheme + 0.18435 L-proline + Protein biosynthesis + 0.0030965 Putrescine + 0.0030965 Pyridoxal 5-phosphate + 0.0030965 Ubiquinone-8 + 0.0030965 Riboflavin + RNA transcription + 0.17946 L-serine + 0.0030965 Siroheme + 0.0030965 sulfate + 0.0030965 Spermidine + 0.0030965 5,6,7,8-Tetrahydrofolate + 0.0030965 Thiamine diphosphate + 0.21107 L-threonine + 0.047202 L-tryptophan + 0.12068 L-tyrosine + 0.025011 Undecaprenyl diphosphate + 0.090832 UTP + 0.35223 L-valine + 0.0030965 Zinc -> 0.025011 Peptidoglycan polymer (n-1 subunits) + 40 ADP + 0.0030965 apoprotein + Produced biomass + 0.0030965 Cobinamide + 0.0030965 5,6-Dimethylbenzimidazole + 40 H+ + 39.9969 phosphate + 0.48459 Diphosphate in the cytosol. biomass491, no gene assigned.

Genes: g.241256.CDS.3827, g.241256.CDS.3576, g.241256.CDS.3376, g.241256.CDS.3655, g.241256.CDS.3236, g.241256.CDS.3223, g.241256.CDS.3871, g.241256.CDS.728, g.241256.CDS.1328, g.241256.CDS.1435, g.241256.CDS.2980, g.241256.CDS.3275, g.241256.CDS.3471, g.241256.CDS.4235, g.241256.CDS.4787, g.241256.CDS.4842, g.241256.CDS.3975, g.241256.CDS.4892, g.241256.CDS.750, g.241256.CDS.1147, g.241256.CDS.2041, g.241256.CDS.4708, g.241256.CDS.958, g.241256.CDS.837, g.241256.CDS.2541, g.241256.CDS.3881, g.241256.CDS.2678, g.241256.CDS.3430, g.241256.CDS.190, g.241256.CDS.2460, g.241256.CDS.2375, g.241256.CDS.2282, g.241256.CDS.2395, g.241256.CDS.2676, g.241256.CDS.2261, g.241256.CDS.2112, g.241256.CDS.2825, g.241256.CDS.2309, g.241256.CDS.2755, g.241256.CDS.2656, g.241256.CDS.2560, g.241256.CDS.2025, g.241256.CDS.1820, g.241256.CDS.1436, g.241256.CDS.4338, g.241256.CDS.4189, g.241256.CDS.1585